Pathway: Biosynthesis of amino acids - Legionella longbeachae
KEGG pathway llo01230
Organism: Legionella longbeachae (Prokaryotes > Bacteria > other Gammaproteobacteria > Legionella)
Projected from a reference pathway through KEGG orthologs, so not all of it need apply to this organism.
Class: Pathway map

## Lysine biosynthesis, succinyl-DAP pathway, aspartate => lysine (module M00016, complete in this genome)
1. L-Aspartate => 4-Phospho-L-aspartate. ATP + L-Aspartate <=> ADP + 4-Phospho-L-aspartate (R00480, EC 2.7.2.4). Catalysed by bifunctional diaminopimelate decarboxylase / aspartate kinase: lysAC (LLO_1101).
2. 4-Phospho-L-aspartate => L-Aspartate 4-semialdehyde. L-Aspartate 4-semialdehyde + Orthophosphate + NADP+ <=> 4-Phospho-L-aspartate + NADPH + H+ (R02291, EC 1.2.1.11). Catalysed by aspartate-semialdehyde dehydrogenase: asd (LLO_0582).
3. L-Aspartate 4-semialdehyde => (2S,4S)-4-Hydroxy-2,3,4,5-tetrahydrodipicolinate. L-Aspartate 4-semialdehyde + Pyruvate <=> (2S,4S)-4-Hydroxy-2,3,4,5-tetrahydrodipicolinate + H2O (R10147, EC 4.3.3.7). Catalysed by 4-hydroxy-tetrahydrodipicolinate synthase: dapA (LLO_0622).
4. (2S,4S)-4-Hydroxy-2,3,4,5-tetrahydrodipicolinate => 2,3,4,5-Tetrahydrodipicolinate. 2,3,4,5-Tetrahydrodipicolinate + NAD+ + H2O <=> (2S,4S)-4-Hydroxy-2,3,4,5-tetrahydrodipicolinate + NADH + H+ (R04198, EC 1.17.1.8). Catalysed by 4-hydroxy-tetrahydrodipicolinate reductase: dapB (LLO_3269). Alternatively: 2,3,4,5-Tetrahydrodipicolinate + NADP+ + H2O <=> (2S,4S)-4-Hydroxy-2,3,4,5-tetrahydrodipicolinate + NADPH + H+ (R04199, EC 1.17.1.8). Catalysed by 4-hydroxy-tetrahydrodipicolinate reductase: dapB.
5. 2,3,4,5-Tetrahydrodipicolinate => N-Succinyl-2-L-amino-6-oxoheptanedioate. Succinyl-CoA + 2,3,4,5-Tetrahydrodipicolinate + H2O <=> CoA + N-Succinyl-2-L-amino-6-oxoheptanedioate (R04365, EC 2.3.1.117). Catalysed by 2,3,4,5-tetrahydropyridine-2,6-dicarboxylate N-succinyltransferase: dapD (LLO_0840).
6. N-Succinyl-2-L-amino-6-oxoheptanedioate => N-Succinyl-LL-2,6-diaminoheptanedioate. N-Succinyl-LL-2,6-diaminoheptanedioate + 2-Oxoglutarate <=> N-Succinyl-2-L-amino-6-oxoheptanedioate + L-Glutamate (R04475, EC 2.6.1.17). Catalysed by acetylornithine/N-succinyldiaminopimelate aminotransferase: argD (LLO_0059).
7. N-Succinyl-LL-2,6-diaminoheptanedioate => LL-2,6-Diaminoheptanedioate. N-Succinyl-LL-2,6-diaminoheptanedioate + H2O <=> Succinate + LL-2,6-Diaminoheptanedioate (R02734, EC 3.5.1.18). Catalysed by succinyl-diaminopimelate desuccinylase: dapE (LLO_0839).
8. LL-2,6-Diaminoheptanedioate <=> meso-2,6-Diaminoheptanedioate (R02735, EC 5.1.1.7). Catalysed by diaminopimelate epimerase: dapF (LLO_0526).
9. meso-2,6-Diaminoheptanedioate => L-Lysine. meso-2,6-Diaminoheptanedioate <=> L-Lysine + CO2 (R00451, EC 4.1.1.20). Catalysed by bifunctional diaminopimelate decarboxylase / aspartate kinase: lysAC.

## Histidine biosynthesis, PRPP => histidine (module M00026, complete in this genome)
1. 5-Phospho-alpha-D-ribose 1-diphosphate => 1-(5-Phospho-D-ribosyl)-ATP. 1-(5-Phospho-D-ribosyl)-ATP + Diphosphate <=> ATP + 5-Phospho-alpha-D-ribose 1-diphosphate (R01071, EC 2.4.2.17). Catalysed by ATP phosphoribosyltransferase: hisG (LLO_1304).
2. 1-(5-Phospho-D-ribosyl)-ATP => Phosphoribosyl-AMP. 1-(5-Phospho-D-ribosyl)-ATP + H2O <=> Phosphoribosyl-AMP + Diphosphate (R04035, EC 3.6.1.31). Catalysed by phosphoribosyl-AMP cyclohydrolase / phosphoribosyl-ATP pyrophosphohydrolase: hisI (LLO_1297).
3. Phosphoribosyl-AMP => 5-(5-Phospho-D-ribosylaminoformimino)-1-(5-phosphoribosyl)-imidazole-4-carboxamide. Phosphoribosyl-AMP + H2O <=> 5-(5-Phospho-D-ribosylaminoformimino)-1-(5-phosphoribosyl)-imidazole-4-carboxamide (R04037, EC 3.5.4.19). Catalysed by phosphoribosyl-AMP cyclohydrolase / phosphoribosyl-ATP pyrophosphohydrolase: hisI.
4. 5-(5-Phospho-D-ribosylaminoformimino)-1-(5-phosphoribosyl)-imidazole-4-carboxamide <=> N-(5'-Phospho-D-1'-ribulosylformimino)-5-amino-1-(5''-phospho-D-ribosyl)-4-imidazolecarboxamide (R04640, EC 5.3.1.16). Catalysed by phosphoribosylformimino-5-aminoimidazole carboxamide ribotide isomerase: hisA (LLO_1299).
5. N-(5'-Phospho-D-1'-ribulosylformimino)-5-amino-1-(5''-phospho-D-ribosyl)-4-imidazolecarboxamide => D-erythro-1-(Imidazol-4-yl)glycerol 3-phosphate. N-(5'-Phospho-D-1'-ribulosylformimino)-5-amino-1-(5''-phospho-D-ribosyl)-4-imidazolecarboxamide + L-Glutamine <=> D-erythro-1-(Imidazol-4-yl)glycerol 3-phosphate + 1-(5'-Phosphoribosyl)-5-amino-4-imidazolecarboxamide + L-Glutamate (R04558, EC 4.3.2.10). Catalysed by imidazole glycerol-phosphate synthase subunit HisF: hisF (LLO_1298); imidazole glycerol-phosphate synthase subunit HisH: hisH (LLO_1300).
6. D-erythro-1-(Imidazol-4-yl)glycerol 3-phosphate => 3-(Imidazol-4-yl)-2-oxopropyl phosphate. D-erythro-1-(Imidazol-4-yl)glycerol 3-phosphate <=> 3-(Imidazol-4-yl)-2-oxopropyl phosphate + H2O (R03457, EC 4.2.1.19). Catalysed by imidazoleglycerol-phosphate dehydratase / histidinol-phosphatase: hisB (LLO_1301).
7. 3-(Imidazol-4-yl)-2-oxopropyl phosphate => L-Histidinol phosphate. L-Histidinol phosphate + 2-Oxoglutarate <=> 3-(Imidazol-4-yl)-2-oxopropyl phosphate + L-Glutamate (R03243, EC 2.6.1.9). Catalysed by histidinol-phosphate aminotransferase: hisC (LLO_1302), hisC-2 (LLO_1342).
8. L-Histidinol phosphate => L-Histidinol. L-Histidinol phosphate + H2O <=> L-Histidinol + Orthophosphate (R03013, EC 3.1.3.15). Catalysed by imidazoleglycerol-phosphate dehydratase / histidinol-phosphatase: hisB.
9. L-Histidinol => L-Histidinal. L-Histidinol + NAD+ <=> L-Histidinal + NADH + H+ (R03012, EC 1.1.1.23). Catalysed by histidinol dehydrogenase: hisD (LLO_1303).
10. L-Histidinal => L-Histidine. L-Histidinal + H2O + NAD+ <=> L-Histidine + NADH + H+ (R01163, EC 1.1.1.23). Catalysed by histidinol dehydrogenase: hisD.

## Shikimate pathway, phosphoenolpyruvate + erythrose-4P => chorismate (module M00022, complete in this genome)
1. Phosphoenolpyruvate + D-Erythrose 4-phosphate => 2-Dehydro-3-deoxy-D-arabino-heptonate 7-phosphate. Phosphoenolpyruvate + D-Erythrose 4-phosphate + H2O <=> 2-Dehydro-3-deoxy-D-arabino-heptonate 7-phosphate + Orthophosphate (R01826, EC 2.5.1.54). Catalysed by 3-deoxy-7-phosphoheptulonate synthase: aroF (LLO_1327), LLO_2507.
2. 2-Dehydro-3-deoxy-D-arabino-heptonate 7-phosphate => 3-Dehydroquinate. 2-Dehydro-3-deoxy-D-arabino-heptonate 7-phosphate <=> 3-Dehydroquinate + Orthophosphate (R03083, EC 4.2.3.4). Catalysed by 3-dehydroquinate synthase: aroB (LLO_0880).
3. 3-Dehydroquinate => 3-Dehydroshikimate. 3-Dehydroquinate <=> 3-Dehydroshikimate + H2O (R03084, EC 4.2.1.10). Catalysed by 3-dehydroquinate dehydratase II: aroQ (LLO_2723).
4. 3-Dehydroshikimate => Shikimate. Shikimate + NADP+ <=> 3-Dehydroshikimate + NADPH + H+ (R02413, EC 1.1.1.25). Catalysed by shikimate dehydrogenase: aroE (LLO_0262).
5. Shikimate => Shikimate 3-phosphate. ATP + Shikimate <=> ADP + Shikimate 3-phosphate (R02412, EC 2.7.1.71). Catalysed by shikimate kinase: aroK (LLO_0879), LLO_1636.
6. Shikimate 3-phosphate => 5-O-(1-Carboxyvinyl)-3-phosphoshikimate. Phosphoenolpyruvate + Shikimate 3-phosphate <=> Orthophosphate + 5-O-(1-Carboxyvinyl)-3-phosphoshikimate (R03460, EC 2.5.1.19). Catalysed by 3-phosphoshikimate 1-carboxyvinyltransferase: aroA (LLO_1800).
7. 5-O-(1-Carboxyvinyl)-3-phosphoshikimate => Chorismate. 5-O-(1-Carboxyvinyl)-3-phosphoshikimate <=> Chorismate + Orthophosphate (R01714, EC 4.2.3.5). Catalysed by chorismate synthase: aroC (LLO_0581).

## Tryptophan biosynthesis, chorismate => tryptophan (module M00023, complete in this genome)
1. Chorismate => Anthranilate. Chorismate + Ammonia <=> Anthranilate + Pyruvate + H2O (R00985, EC 4.1.3.27). Catalysed by anthranilate synthase component II: trpG (LLO_2028); anthranilate synthase: trpE (LLO_2266). Alternatively: Chorismate + L-Glutamine <=> Anthranilate + Pyruvate + L-Glutamate (R00986, EC 4.1.3.27). Catalysed by anthranilate synthase component II: trpG; anthranilate synthase: trpE.
2. Anthranilate => N-(5-Phospho-D-ribosyl)anthranilate. N-(5-Phospho-D-ribosyl)anthranilate + Diphosphate <=> Anthranilate + 5-Phospho-alpha-D-ribose 1-diphosphate (R01073, EC 2.4.2.18). Catalysed by anthranilate phosphoribosyltransferase: trpD (LLO_2029).
3. N-(5-Phospho-D-ribosyl)anthranilate <=> 1-(2-Carboxyphenylamino)-1-deoxy-D-ribulose 5-phosphate (R03509, EC 5.3.1.24). Catalysed by phosphoribosylanthranilate isomerase: trpF (LLO_1172).
4. 1-(2-Carboxyphenylamino)-1-deoxy-D-ribulose 5-phosphate => Indoleglycerol phosphate. 1-(2-Carboxyphenylamino)-1-deoxy-D-ribulose 5-phosphate <=> Indoleglycerol phosphate + CO2 + H2O (R03508, EC 4.1.1.48). Catalysed by indole-3-glycerol phosphate synthase: trpC (LLO_2030).
5. Indoleglycerol phosphate => L-Tryptophan. L-Serine + Indoleglycerol phosphate <=> L-Tryptophan + D-Glyceraldehyde 3-phosphate + H2O (R02722, EC 4.2.1.20). Catalysed by tryptophan synthase alpha chain: trpA (LLO_1174); tryptophan synthase beta chain: trpB (LLO_1173).

## Glycolysis, core module involving three-carbon compounds (module M00002, complete in this genome)
1. Glycerone phosphate <=> D-Glyceraldehyde 3-phosphate. D-Glyceraldehyde 3-phosphate <=> Glycerone phosphate (R01015, EC 5.3.1.1). Catalysed by triosephosphate isomerase (TIM): tpi (LLO_0275).
2. D-Glyceraldehyde 3-phosphate <=> 3-Phospho-D-glyceroyl phosphate. D-Glyceraldehyde 3-phosphate + Orthophosphate + NAD+ <=> 3-Phospho-D-glyceroyl phosphate + NADH + H+ (R01061, EC 1.2.1.12). Catalysed by glyceraldehyde 3-phosphate dehydrogenase (phosphorylating): gap (LLO_3262).
3. 3-Phospho-D-glyceroyl phosphate <=> 3-Phospho-D-glycerate. ATP + 3-Phospho-D-glycerate <=> ADP + 3-Phospho-D-glyceroyl phosphate (R01512, EC 2.7.2.3). Catalysed by phosphoglycerate kinase: pgk (LLO_3263).
4. 3-Phospho-D-glycerate <=> 2-Phospho-D-glycerate. 2-Phospho-D-glycerate <=> 3-Phospho-D-glycerate (R01518, EC 5.4.2.12). Catalysed by 2,3-bisphosphoglycerate-independent phosphoglycerate mutase: gpmI (LLO_2692).
5. 2-Phospho-D-glycerate <=> Phosphoenolpyruvate. 2-Phospho-D-glycerate <=> Phosphoenolpyruvate + H2O (R00658, EC 4.2.1.11). Catalysed by enolase 1/2/3: eno (LLO_2520).
6. Phosphoenolpyruvate => Pyruvate. ATP + Pyruvate <=> ADP + Phosphoenolpyruvate (R00200, EC 2.7.1.40). Catalysed by pyruvate kinase: pykA (LLO_3264).

## Serine biosynthesis, glycerate-3P => serine (module M00020, complete in this genome)
1. 3-Phospho-D-glycerate <=> 3-Phosphonooxypyruvate. 3-Phospho-D-glycerate + NAD+ <=> 3-Phosphonooxypyruvate + NADH + H+ (R01513, EC 1.1.1.95). Catalysed by D-3-phosphoglycerate dehydrogenase / 2-oxoglutarate reductase: LLO_0726.
2. 3-Phosphonooxypyruvate <=> O-Phospho-L-serine. O-Phospho-L-serine + 2-Oxoglutarate <=> 3-Phosphonooxypyruvate + L-Glutamate (R04173, EC 2.6.1.52). Catalysed by phosphoserine aminotransferase: serC (LLO_1801).
3. O-Phospho-L-serine => L-Serine. O-Phospho-L-serine + H2O <=> L-Serine + Orthophosphate (R00582, EC 3.1.3.3). Catalysed by phosphoserine phosphatase: LLO_0727.

## Citrate cycle, first carbon oxidation, oxaloacetate => 2-oxoglutarate (module M00010, complete in this genome)
1. Oxaloacetate + Acetyl-CoA => Citrate. Citrate + CoA <=> Acetyl-CoA + H2O + Oxaloacetate (R00351, EC 2.3.3.1, 2.3.3.5). Catalysed by citrate synthase: gltA (LLO_1803); 2-methylcitrate synthase: prpC (LLO_1556).
2. Citrate => Isocitrate. Citrate <=> cis-Aconitate + H2O (R01325, EC 4.2.1.3). Catalysed by aconitate hydratase: LLO_0452, acnA (LLO_0667), acnA (LLO_1698), acnA (LLO_2920). Then: Isocitrate <=> cis-Aconitate + H2O (R01900, EC 4.2.1.3). Catalysed by aconitate hydratase: LLO_0452, acnA. Alternatively: Citrate <=> Isocitrate (R01324, EC 4.2.1.3). Catalysed by aconitate hydratase: LLO_0452, acnA.
3. Isocitrate => 2-Oxoglutarate. Isocitrate + NADP+ <=> Oxalosuccinate + NADPH + H+ (R01899, EC 1.1.1.42). Catalysed by isocitrate dehydrogenase: icd (LLO_2043). Then: Oxalosuccinate <=> 2-Oxoglutarate + CO2 (R00268, EC 1.1.1.42). Catalysed by isocitrate dehydrogenase: icd. Alternatively: Isocitrate + NADP+ <=> 2-Oxoglutarate + CO2 + NADPH + H+ (R00267, EC 1.1.1.42). Catalysed by isocitrate dehydrogenase: icd.

## Proline biosynthesis, glutamate => proline (module M00015, complete in this genome)
1. L-Glutamate => L-Glutamyl 5-phosphate. ATP + L-Glutamate <=> ADP + L-Glutamyl 5-phosphate (R00239, EC 2.7.2.11). Catalysed by glutamate 5-kinase: proB (LLO_3193).
2. L-Glutamyl 5-phosphate => L-Glutamate 5-semialdehyde. L-Glutamate 5-semialdehyde + Orthophosphate + NADP+ <=> L-Glutamyl 5-phosphate + NADPH + H+ (R03313, EC 1.2.1.41). Catalysed by glutamate-5-semialdehyde dehydrogenase: proA (LLO_3194).
3. L-Glutamate 5-semialdehyde => (S)-1-Pyrroline-5-carboxylate. L-Glutamate 5-semialdehyde <=> (S)-1-Pyrroline-5-carboxylate + H2O (R03314). Non-enzymatic.
4. (S)-1-Pyrroline-5-carboxylate => L-Proline. L-Proline + NADP+ <=> (S)-1-Pyrroline-5-carboxylate + NADPH + H+ (R01251, EC 1.5.1.2). Catalysed by pyrroline-5-carboxylate reductase: LLO_0883.

## Arginine biosynthesis, ornithine => arginine (module M00844, complete in this genome)
1. Carbamoyl phosphate + L-Ornithine => L-Citrulline. Carbamoyl phosphate + L-Ornithine <=> Orthophosphate + L-Citrulline (R01398, EC 2.1.3.3). Catalysed by ornithine carbamoyltransferase: argF (LLO_3018).
2. L-Citrulline + L-Aspartate => N-(L-Arginino)succinate. ATP + L-Citrulline + L-Aspartate <=> AMP + Diphosphate + N-(L-Arginino)succinate (R01954, EC 6.3.4.5). Catalysed by argininosuccinate synthase: argG (LLO_2277).
3. N-(L-Arginino)succinate => L-Arginine + Fumarate. N-(L-Arginino)succinate <=> Fumarate + L-Arginine (R01086, EC 4.3.2.1). Catalysed by argininosuccinate lyase: argH (LLO_2276).

## Pentose phosphate pathway, non-oxidative phase, fructose-6P => ribose-5P (module M00007, partly present)
1. D-Fructose 6-phosphate + D-Glyceraldehyde 3-phosphate <=> D-Erythrose 4-phosphate + D-Xylulose 5-phosphate (R01067, EC 2.2.1.1). Catalysed by transketolase: tkt (LLO_3261).
2. D-Erythrose 4-phosphate + D-Fructose 6-phosphate <=> Sedoheptulose 7-phosphate + D-Glyceraldehyde 3-phosphate. Reaction R08575. No gene is listed for this step.
3. Sedoheptulose 7-phosphate + D-Glyceraldehyde 3-phosphate <=> D-Ribose 5-phosphate + D-Xylulose 5-phosphate (R01641, EC 2.2.1.1). Catalysed by transketolase: tkt.
4. D-Xylulose 5-phosphate <=> D-Ribulose 5-phosphate. D-Ribulose 5-phosphate <=> D-Xylulose 5-phosphate (R01529, EC 5.1.3.1). Catalysed by ribulose-phosphate 3-epimerase: rpe (LLO_0610).
5. D-Ribulose 5-phosphate <=> D-Ribose 5-phosphate. D-Ribose 5-phosphate <=> D-Ribulose 5-phosphate (R01056, EC 5.3.1.6). Catalysed by ribose 5-phosphate isomerase A: rpiA (LLO_3323); ribose 5-phosphate isomerase B: LLO_1562.

## Arginine biosynthesis, glutamate => acetylcitrulline => arginine (module M00845, partly present)
1. L-Glutamate => N-Acetyl-L-glutamate. Reaction R00259. No gene is listed for this step.
2. N-Acetyl-L-glutamate => N-Acetyl-L-glutamate 5-phosphate. Reaction R02649. No gene is listed for this step.
3. N-Acetyl-L-glutamate 5-phosphate => N-Acetyl-L-glutamate 5-semialdehyde. Reaction R03443. No gene is listed for this step.
4. N-Acetyl-L-glutamate 5-semialdehyde => N-Acetylornithine. N-Acetylornithine + 2-Oxoglutarate <=> N-Acetyl-L-glutamate 5-semialdehyde + L-Glutamate (R02283, EC 2.6.1.11). Catalysed by acetylornithine/N-succinyldiaminopimelate aminotransferase: argD.
5. N-Acetylornithine + Carbamoyl phosphate => N-Acetyl-L-citrulline. Reaction R07245. No gene is listed for this step.
6. N-Acetyl-L-citrulline => L-Citrulline. N-Acetyl-L-citrulline + H2O <=> Acetate + L-Citrulline (R09107, EC 3.5.1.16). Catalysed by acetylornithine deacetylase: LLO_2402.
7. L-Citrulline + L-Aspartate => N-(L-Arginino)succinate. Reaction R01954 (argG), as in step 2 of module M00844.
8. N-(L-Arginino)succinate => L-Arginine + Fumarate. Reaction R01086 (argH), as in step 3 of module M00844.

## Phenylalanine biosynthesis, chorismate => phenylpyruvate => phenylalanine (module M00024, partly present)
1. Chorismate <=> Prephenate (R01715, EC 5.4.99.5). Catalysed by chorismate mutase: LLO_1325.
2. Prephenate => Phenylpyruvate. Prephenate <=> Phenylpyruvate + H2O + CO2 (R01373, EC 4.2.1.51). Catalysed by prephenate dehydratase: LLO_1326.
3. Phenylpyruvate => L-Phenylalanine. L-Phenylalanine + 2-Oxoglutarate <=> Phenylpyruvate + L-Glutamate (R00694, EC 2.6.1.1, 2.6.1.9). Catalysed by aspartate aminotransferase: aspB (LLO_1324), LLO_3348; histidinol-phosphate aminotransferase: hisC, hisC-2.

## Further reactions
* Pyruvate => (S)-2-Acetolactate. (S)-2-Acetolactate + CO2 <=> 2 Pyruvate (R00226, EC 2.2.1.6). Catalysed by acetolactate synthase I/II/III large subunit: budB (LLO_3139).
* 2-Oxobutanoate => (S)-2-Aceto-2-hydroxybutanoate. Pyruvate + 2-Oxobutanoate <=> (S)-2-Aceto-2-hydroxybutanoate + CO2 (R08648, EC 2.2.1.6). Catalysed by acetolactate synthase I/II/III large subunit: budB.
* L-Homoserine => O-Succinyl-L-homoserine. Succinyl-CoA + L-Homoserine <=> CoA + O-Succinyl-L-homoserine (R01777, EC 2.3.1.46). Catalysed by homoserine O-acetyltransferase/O-succinyltransferase: LLO_3181.
* L-Cystathionine => L-Homocysteine. L-Cystathionine + H2O <=> L-Homocysteine + Ammonia + Pyruvate (R01286, EC 4.4.1.13). Catalysed by cysteine-S-conjugate beta-lyase: metB (LLO_0841).
* L-Methionine => S-Adenosyl-L-methionine. Orthophosphate + Diphosphate + S-Adenosyl-L-methionine <=> ATP + L-Methionine + H2O (R00177, EC 2.5.1.6). Catalysed by S-adenosylmethionine synthetase: metK (LLO_2502).
* N-Acetylornithine => L-Ornithine. N-Acetylornithine + H2O <=> Acetate + L-Ornithine (R00669, EC 3.5.1.16). Catalysed by acetylornithine deacetylase: LLO_2402.
* D-Fructose 6-phosphate <=> D-Fructose 1,6-bisphosphate. ATP + D-Fructose 6-phosphate <=> ADP + D-Fructose 1,6-bisphosphate (R00756, EC 2.7.1.11). Catalysed by ATP-dependent phosphofructokinase / diphosphate-dependent phosphofructokinase: pfp (LLO_1234).
* D-Fructose 1,6-bisphosphate <=> D-Glyceraldehyde 3-phosphate. D-Fructose 1,6-bisphosphate <=> Glycerone phosphate + D-Glyceraldehyde 3-phosphate (R01068, EC 4.1.2.13). Catalysed by fructose-bisphosphate aldolase, class I: LLO_2717.
* 3-(4-Hydroxyphenyl)pyruvate => L-Tyrosine. L-Tyrosine + 2-Oxoglutarate <=> 3-(4-Hydroxyphenyl)pyruvate + L-Glutamate (R00734, EC 2.6.1.1, 2.6.1.9). Catalysed by aspartate aminotransferase: aspB, LLO_3348; histidinol-phosphate aminotransferase: hisC, hisC-2.
* L-Arogenate => L-Phenylalanine. L-Arogenate <=> L-Phenylalanine + H2O + CO2 (R00691, EC 4.2.1.51). Catalysed by prephenate dehydratase: LLO_1326.
* O-Acetyl-L-serine + Hydrogen sulfide => L-Cysteine. O-Acetyl-L-serine + Hydrogen sulfide <=> L-Cysteine + Acetate (R00897, EC 2.5.1.47). Catalysed by cysteine synthase: cysK (LLO_0076).
* D-Ribose 5-phosphate => 5-Phospho-alpha-D-ribose 1-diphosphate. ATP + D-Ribose 5-phosphate <=> AMP + 5-Phospho-alpha-D-ribose 1-diphosphate (R01049, EC 2.7.6.1). Catalysed by ribose-phosphate pyrophosphokinase: prs (LLO_0407), LLO_2199.
* L-Aspartate <=> Oxaloacetate. L-Aspartate + 2-Oxoglutarate <=> Oxaloacetate + L-Glutamate (R00355, EC 2.6.1.1). Catalysed by aspartate aminotransferase: aspB, LLO_3348.
* L-Aspartate => L-Asparagine. ATP + L-Aspartate + Ammonia <=> AMP + Diphosphate + L-Asparagine (R00483, EC 6.3.1.1). Catalysed by aspartate--ammonia ligase: asnA (LLO_0686).
* L-Aspartate => L-Asparagine. ATP + L-Aspartate + L-Glutamine + H2O <=> AMP + Diphosphate + L-Asparagine + L-Glutamate (R00578, EC 6.3.5.4). Catalysed by asparagine synthase (glutamine-hydrolysing): LLO_1878, LLO_3211.
* L-Glutamate => L-Glutamine. ATP + L-Glutamate + Ammonia <=> ADP + Orthophosphate + L-Glutamine (R00253, EC 6.3.1.2). Catalysed by glutamine synthetase: LLO_1111, glnA (LLO_1450).
* Glycine <=> L-Serine. 5,10-Methylenetetrahydrofolate + Glycine + H2O <=> Tetrahydrofolate + L-Serine (R00945, EC 2.1.2.1). Catalysed by glycine hydroxymethyltransferase: glyA (LLO_0824), LLO_1614.
* L-Serine => Pyruvate. L-Serine <=> Pyruvate + Ammonia (R00220, EC 4.3.1.17). Catalysed by L-serine dehydratase: sdhL (LLO_2065).
* (S)-1-Pyrroline-5-carboxylate => L-Proline. L-Proline + NAD+ <=> (S)-1-Pyrroline-5-carboxylate + NADH + H+ (R01248, EC 1.5.1.2). Catalysed by pyrroline-5-carboxylate reductase: LLO_0883.
* O-Phospho-L-serine => L-Cysteine. O-Phospho-L-serine + Hydrogen sulfide <=> L-Cysteine + Orthophosphate (R07274, EC 2.5.1.47). Catalysed by cysteine synthase: cysK.
* L-Phenylalanine => L-Tyrosine. Tetrahydrobiopterin + L-Phenylalanine + Oxygen <=> Dihydrobiopterin + L-Tyrosine + H2O (R01795, EC 1.14.16.1). Catalysed by phenylalanine-4-hydroxylase: phhA (LLO_2654).
* L-Histidinol => L-Histidine. L-Histidinol + 2 NAD+ + H2O <=> L-Histidine + 2 NADH + 2 H+ (R01158, EC 1.1.1.23). Catalysed by histidinol dehydrogenase: hisD.

## Modules complete in this genome
* Serine biosynthesis, glycerate-3P => serine (M00020)
* Shikimate pathway, phosphoenolpyruvate + erythrose-4P => chorismate (M00022)
* Tryptophan biosynthesis, chorismate => tryptophan (M00023)
* Histidine biosynthesis, PRPP => histidine (M00026)
* Citrate cycle, first carbon oxidation, oxaloacetate => 2-oxoglutarate (M00010)
* Glycolysis, core module involving three-carbon compounds (M00002)
* PRPP biosynthesis, ribose-5P => PRPP (M00005)
* Proline biosynthesis, glutamate => proline (M00015)
* Lysine biosynthesis, succinyl-DAP pathway, aspartate => lysine (M00016)
* Arginine biosynthesis, ornithine => arginine (M00844)
